AGORA2 Streptococcus agalactiae BSU442: Flavonoid, isoflavonoid, and polyphenol metabolism
Organism: Streptococcus agalactiae BSU442
16 reactions and 12 genes.

- S-Adenosyl-L-methionine + zymosterol ⇌ S-Adenosyl-L-homocysteine + Fecosterol + H+ in the cytosol. S-Adenosyl-L-methionine:zymosterol C-methyltransferase, encoded by SAG0097_RS112240 or WP_000158597.1.
- S-Adenosyl-L-methionine + Cycloartenol ⇌ 24-Methylenecycloartanol + S-Adenosyl-L-homocysteine + H+ in the cytosol. S-Adenosyl-L-methionine: Cycloartenol Methyltransferase, encoded by SAG0097_RS112240 or WP_000158597.1.
- S-Adenosyl-L-methionine + Apigenin ⇌ Acacetin + S-Adenosyl-L-homocysteine + H+ in the cytosol. S-Adenosyl-L-methionine:5,7,4-trihydroxyflavone 4-O-methyltransferase, encoded by WP_000244918.1 or SAG0097_RS117710.
- Caffeoyl-CoA + Pelargonidin 3,5-di-beta-D-glucoside ⇌ CoA + H+ + Pelargonidin 3-glucoside 5-caffeoylglucoside in the cytosol. hydroxycinnamoyl-CoA:anthocyanidin 3,5-diglucoside 5-O-glucoside-6-O-hydroxycinnamoyltransferase, encoded by SAG0097_RS118225.
- Caffeoyl-CoA + Delphinidin 3,5-diglucoside ⇌ CoA + Delphinidin 3-glucoside 5-caffoyl-glucoside + H+ in the cytosol. hydroxycinnamoyl-CoA:anthocyanidin 3,5-diglucoside 5-O-glucoside-6-O-hydroxycinnamoyltransferase, encoded by SAG0097_RS118225.
- 4-coumaroyl-CoA(4-) + Pelargonidin 3,5-di-beta-D-glucoside ⇌ Pelargonidin 3-O-beta-D-glucoside 5-O-(6-coumaroyl-beta-D-glucoside) + CoA in the cytosol. hydroxycinnamoyl-CoA:anthocyanidin 3,5-diglucoside 5-O-glucoside-6-O-hydroxycinnamoyltransferase, encoded by SAG0097_RS118225.
- 4-coumaroyl-CoA(4-) + Delphinidin 3,5-diglucoside ⇌ Delphinidin 3-O-beta-D-glucoside 5-O-(6-coumaroyl-beta-D-glucoside) + CoA in the cytosol. hydroxycinnamoyl-CoA:anthocyanidin 3,5-diglucoside 5-O-glucoside-6-O-hydroxycinnamoyltransferase, encoded by SAG0097_RS118225.
- Caffeoyl-CoA + Cyanin ⇌ Cyanidin 3-glucoside 5-caffeoylglucoside + CoA + H+ in the cytosol. hydroxycinnamoyl-CoA:anthocyanidin 3,5-diglucoside 5-O-glucoside-6-O-hydroxycinnamoyltransferase, encoded by SAG0097_RS118225.
- 4-coumaroyl-CoA(4-) + Cyanin ⇌ Cyanidin 3-O-beta-D-glucoside 5-O-(6-coumaroyl-beta-D-glucoside) + CoA in the cytosol. hydroxycinnamoyl-CoA:anthocyanidin 3,5-diglucoside 5-O-glucoside-6-O-hydroxycinnamoyltransferase, encoded by SAG0097_RS118225.
- NAD+ + (R)-Mandelate ⇌ Benzoylformate + H+ + NADH in the cytosol. (R)-mandelate:NAD+ 2-oxidoreductase, encoded by WP_000542443.1 or SAG0097_RS117945.
- H2O + NAD+ + (R)-(+)-Citronellal ⇌ Citronellate + 2 H+ + NADH in the cytosol. (R)-(+)-Citronellal:NAD+ Oxidoreductase, encoded by SAG0097_RS117945 or WP_000542443.1.
- H2O + NAD+ + (S)-3,7-Dimethyloct-6-enal ⇌ Citronellate + 2 H+ + NADH in the cytosol. (S)-(-)-Citronellal:NAD+ Oxidoreductase, encoded by WP_000542443.1 or SAG0097_RS117945.
- NADP+ + Thiomorpholine 3-carboxylate ⇌ 3,4-Dehydrothiomorpholine-3-carboxylate + H+ + NADPH in the cytosol. thiomorpholine-3-carboxylate:NADP+ 5,6-oxidoreductase, encoded by QOR44_RS05405 or WP_000673645.1.
- NAD+ + Thiomorpholine 3-carboxylate ⇌ 3,4-Dehydrothiomorpholine-3-carboxylate + H+ + NADH in the cytosol. thiomorpholine-3-carboxylate:NAD+ 5,6-oxidoreductase, encoded by WP_000673645.1 or QOR44_RS05405.
- Violaxanthin ⇌ Neoxanthin in the cytosol. violaxanthin-neoxanthin isomerase (epoxide-opening), encoded by SAG0097_RS116830 or WP_000675285.1 or WP_000049272.1.
- 9-cis-Neoxanthin ⇌ 9-cis-Violaxanthin in the cytosol. violaxanthin-neoxanthin isomerase (epoxide-opening), encoded by WP_000049272.1 or WP_000675285.1 or SAG0097_RS116830.